Pathway: Glutathione metabolism - Mycobacterium avium subsp. avium
KEGG pathway mavm00480
Organism: Mycobacterium avium subsp. avium (Prokaryotes > Bacteria > Actinomycetota > Mycobacterium)
Genes are placed on KEGG's reference pathway by orthology. The organism may not use every step.
Only part of this genome's gene assignments is listed here.
Class: Metabolism > Metabolism of other amino acids

[Reactions]
- L-Glutamate => gamma-L-Glutamyl-L-cysteine. ATP + L-Glutamate + L-Cysteine <=> ADP + Orthophosphate + gamma-L-Glutamyl-L-cysteine (R00894, EC 6.3.2.2). Catalysed by glutamate---cysteine ligase: gshA (MAA44156_00119); glutamate---cysteine ligase / carboxylate-amine ligase: ybdK (MAA44156_04163).
- Glutathione => Glutathione disulfide. Hydrogen peroxide + 2 Glutathione <=> Glutathione disulfide + 2 H2O (R00274, EC 1.11.1.9). Catalysed by glutathione peroxidase: bsaA (MAA44156_03574).
- Cys-Gly => Glycine + L-Cysteine. Cys-Gly + H2O <=> L-Cysteine + Glycine (R00899, EC 3.4.11.1, 3.4.11.2). Catalysed by leucyl aminopeptidase: pepA (MAA44156_02175); aminopeptidase N: pepN (MAA44156_02606).
- R-S-Cysteinylglycine => S-Substituted L-cysteine + Glycine. R-S-Cysteinylglycine + H2O <=> S-Substituted L-cysteine + Glycine (R04951, EC 3.4.11.1, 3.4.11.2). Catalysed by leucyl aminopeptidase: pepA; aminopeptidase N: pepN.
- NADP+ => NADPH. Isocitrate + NADP+ <=> 2-Oxoglutarate + CO2 + NADPH + H+ (R00267, EC 1.1.1.42). Catalysed by isocitrate dehydrogenase: icd_1 (MAA44156_03758), icd_2 (MAA44156_03759).
- NADP+ => NADPH. 6-Phospho-D-gluconate + NADP+ <=> D-Ribulose 5-phosphate + CO2 + NADPH + H+ (R01528, EC 1.1.1.44). Catalysed by 6-phosphogluconate dehydrogenase: gndA_1 (MAA44156_01541), gndA_2 (MAA44156_03014).
- NADP+ => NADPH. beta-D-Glucose 6-phosphate + NADP+ <=> D-Glucono-1,5-lactone 6-phosphate + NADPH + H+ (R02736, EC 1.1.1.363, 1.1.1.49). Catalysed by glucose-6-phosphate 1-dehydrogenase: zwf_1 (MAA44156_01129), zwf_2 (MAA44156_01678), zwf_3 (MAA44156_03015).
- Putrescine => Spermidine. S-Adenosylmethioninamine + Putrescine <=> 5'-Methylthioadenosine + Spermidine (R01920, EC 2.5.1.16). Catalysed by spermidine synthase: speE (MAA44156_00979).
- Cadaverine => Aminopropylcadaverine. S-Adenosylmethioninamine + Cadaverine <=> 5'-Methylthioadenosine + Aminopropylcadaverine (R08359, EC 2.5.1.16). Catalysed by spermidine synthase: speE.
